# Dioxin degradation - Streptomyces sp. MOE7
KEGG pathway stro00621
Organism: Streptomyces sp. MOE7 (Prokaryotes > Bacteria > Actinomycetota > Streptomyces)
The steps and any description are KEGG's general ones. This genome's genes are matched to them by orthology.
Class: Metabolism > Xenobiotics biodegradation and metabolism

Dioxins and dioxin-like compounds, including PCDDs, PCDFs and PCBs, are persistent organic pollutants (POPs) that are resistant to environmental degradation. However, POPs can be degraded by certain microorganisms with acquisition of a novel set of enzymes, such as biphenyl degradation by Paraburkholderia xenovorans LB400 involving four novel enzymes encoded in operon-like structures. DDT, another POP, and carbazol are also known to be degraded in similar pathways.

## Reactions
- 4-Hydroxy-2-oxopentanoate => Pyruvate + Acetaldehyde. Acetaldehyde + Pyruvate <=> 4-Hydroxy-2-oxopentanoate (R00750, EC 4.1.3.39). Catalysed by 4-hydroxy 2-oxovalerate aldolase: STRMOE7_30710.
- 2-Hydroxymuconate <=> gamma-Oxalocrotonate (R03966, EC 5.3.2.6). Catalysed by 4-oxalocrotonate tautomerase: STRMOE7_30690.
